Propanoate metabolism in Clostridioides difficile 630
Subsystem of Clostridium difficile 630 (csbl/Jenior_CdifficileGENRE_2021), a genome-scale metabolic model of Clostridioides difficile 630. It holds 9 reactions and 10 genes.
The model file names no subsystems; reactions are grouped by the subsystem or pathway that their identifiers have in BiGG, VMH, KEGG or MetaCyc, so a group may be only a fragment of its pathway.

1. (S)-2-Methyl-3-oxopropanoyl-CoA:pyruvate carboxyltransferase, EC 2.1.3.1
   Pyruvate + D-methylmalonyl-CoA ⇌ Oxaloacetate + Propionyl-CoA  (cytosol)
   Genes: 272563_._8_._peg_._202

2. Malonyl-CoA:pyruvate carboxytransferase, EC 2.1.3.1
   Pyruvate + Malonyl-CoA ⇌ Acetyl-CoA + Oxaloacetate  (cytosol)
   Genes: 272563_._8_._peg_._202

3. propanoyl-CoA:formate C-propanoyltransferase, EC 2.3.1.-, 2.3.1.54
   CoA + 2-Oxobutyrate ⇌ Formate + Propionyl-CoA  (cytosol)
   Genes: 272563_._8_._peg_._1175 or 272563_._8_._peg_._3435 or 272563_._8_._peg_._796

4. Propanoate:CoA ligase (ADP-forming), EC 6.2.1.13
   ADP + Phosphate + Propionyl-CoA → ATP + CoA + Propionate  (cytosol)
   Genes: CD630_01120

5. 3-oxopropanoate:NADP+ oxidoreductase (CoA-malonylating), EC 1.2.1.-, 1.2.1.18, 1.2.1.75
   NADP + CoA + 3-Oxopropanoate ⇌ NADPH + H+ + Malonyl-CoA  (cytosol)
   Genes: 272563_._8_._peg_._3377

6. glycerone-phosphate phosphate-lyase (methylglyoxal-forming), EC 4.2.3.3
   Glycerone-phosphate → Phosphate + 2-Oxopropanal  (cytosol)
   Genes: 272563_._8_._peg_._1211

7. ATP:propanoate phosphotransferase, EC 2.7.2.1, 2.7.2.15
   ADP + Propionyl phosphate → ATP + Propionate  (cytosol)
   Genes: 272563_._8_._peg_._1233

8. Propane-1,3-diol:NAD+ 1-oxidoreductase, EC 1.1.1.1, 1.1.1.202
   NADH + H+ + Propanal ⇌ NAD + Optal  (cytosol)
   Genes: 272563_._8_._peg_._294

9. 2-Hydroxybutyrate:NAD+ oxidoreductase, EC 1.1.1.27
   NAD + 2-Hydroxybutyrate ⇌ NADH + H+ + 2-Oxobutyrate  (cytosol)
   Genes: 272563_._8_._peg_._2278

Genes: 272563_._8_._peg_._202, 272563_._8_._peg_._1175, 272563_._8_._peg_._3435, 272563_._8_._peg_._796, 272563_._8_._peg_._3377, 272563_._8_._peg_._1211, 272563_._8_._peg_._1233, 272563_._8_._peg_._294, 272563_._8_._peg_._2278, CD630_01120